NAD Metabolism in Blautia hydrogenotrophica DSM 10507
Subsystem of MegaModel for ASV00336;seqs=68229;samples=314 from 1 members (ModelSEED/MicrobiomeNotebooks), a genome-scale metabolic model of Blautia hydrogenotrophica DSM 10507. It holds 4 reactions and 3 genes.
The model file names no subsystems; reactions are grouped by the subsystem or pathway that their identifiers have in BiGG, VMH, KEGG or MetaCyc, so a group may be only a fragment of its pathway.

1. NAD Synthase (Glutamine-Hydrolysing) (NADS2), EC 6.3.5.1
   ATP + Deamino-NAD+ + L-glutamine + H2O → AMP + L-glutamate + H+ + NAD+ + Diphosphate  (cytosol)
   Genes: 476272.5.peg.2198

2. Nicotinate D-Ribonucleotide Phosphohydrolase (NT5C), EC 3.1.3.-, 3.1.3.5
   H2O + Nicotinate D-ribonucleotide → Nicotinate D-ribonucleoside + phosphate  (cytosol)
   Genes: 476272.5.peg.1854

3. nucleotide phosphatase (NP1_r), EC 2.4.2.1
   alpha-D-Ribose 1-phosphate + H+ + Nicotinate ⇌ Nicotinate D-ribonucleoside + phosphate  (cytosol)
   Genes: 476272.5.peg.2166

4. Purine-Nucleoside Phosphorylase (PNP), EC 2.4.2.-, 2.4.2.1
   phosphate + N-Ribosylnicotinamide ⇌ H+ + Nicotinamide + alpha-D-Ribose 1-phosphate  (cytosol)
   Genes: 476272.5.peg.2166

Genes: 476272.5.peg.2198, 476272.5.peg.2166, 476272.5.peg.1854